ROS detoxification in Helicobacter pylori Hp H 24b
Subsystem of AGORA2 Helicobacter pylori Hp H 24b, a genome-scale metabolic model of Helicobacter pylori Hp H 24b, version 2.01. It holds 3 reactions and 7 genes.
Reactions are grouped by the subsystem they have in other AGORA2 strains.

1. Superoxide Dismutase (SPODM), EC 1.15.1.1
   2 H+ + 2 superoxide → Hydrogen peroxide + O2  (cytoplasm)
   Genes: AYS76_RS02955

2. hydrogen peroxide reductase (thioredoxin) (THIORDXi), EC 1.11.1.7
   Hydrogen peroxide + Reduced thioredoxin → 2 H2O + Oxidized thioredoxin  (cytoplasm)
   Genes: AYS76_RS04850 or AYS76_RS07755

3. Hydrogen-Peroxide:Hydrogen-Peroxide Oxidoreductase Ec:1.11.1.6 (r0010)
   2 Hydrogen peroxide → 2 H2O + O2  (cytoplasm)
   Genes: WP_000247319.1 or AYS76_RS02625 or WP_000719599.1 or AYS76_RS05090 or WP_000719599.1 or AYS76_RS05090 or WP_000247319.1 or AYS76_RS02625

Genes: AYS76_RS02955, AYS76_RS04850, AYS76_RS07755, WP_000247319.1, AYS76_RS02625, WP_000719599.1, AYS76_RS05090